AGORA2 Salmonella enterica subsp enterica serovar Muenchen str 08 1125: Glutamate metabolism
Organism: Salmonella enterica subsp enterica serovar Muenchen str 08 1125
12 reactions and 19 genes.

reaction | equation | compartment | EC | gene rule | PMID
GLUHL: D-Glutamate hydro-lyase (cyclizing) | D-Glutamate <=> 5-Oxo-D-proline + H2O | cytosol | - | L098_RS18415 | -
GLUR: glutamate racemase | D-Glutamate <=> L-glutamate | cytosol | 5.1.1.3 | 1328334.3.232.peg | -
ALATA_L: L-Alanine Transaminase | 2-Oxoglutarate + L-alanine <=> L-glutamate + Pyruvate | cytosol | 2.6.1.2 | 1328334.3.2026.peg | -
G1PT: ATP:L-glutamate 1-phosphotransferase | ATP + L-glutamate + H+ <=> ADP + L-Glutamyl 1-phosphate | cytosol | - | L098_RS12185 or WP_000111274.1 | -
GLNS: Glutamine Synthetase | ATP + L-glutamate + Ammonium => ADP + L-glutamine + H+ + phosphate | cytosol | 6.3.1.2 | 1328334.3.96_18.peg | -
GLUN: glutaminase | L-glutamine + H2O => L-glutamate + Ammonium | cytosol | 1.4.1.13, 1.4.7.1, 3.5.1.2, 3.5.1.38, 4.3.3.6, 6.3.4.2, 6.3.5.2, 6.3.5.4, 6.3.5.5 | 1328334.3.2878.peg | -
GLUDC: Glutamate Decarboxylase | L-glutamate + H+ => 4-Aminobutanoate + CO2 | cytosol | 4.1.1.15 | WP_001278580.1 or WP_000978691.1 | -
ABTA: 4-aminobutyrate transaminase | 4-Aminobutanoate + 2-Oxoglutarate => L-glutamate + Succinic semialdehyde | cytosol | 2.6.1.19 | L098_RS10735 | -
GLUOX: L-Glutamate:NADP+ oxidoreductase (transaminating) | 2 L-glutamate + NADP+ <=> 2-Oxoglutarate + L-glutamine + H+ + NADPH | cytosol | 1.4.1.13 | L098_RS23790 and (L098_RS18470 or L098_RS23785 or L098_RS16880) | -
GLUSx: glutamate synthase (NADH2) | 2-Oxoglutarate + L-glutamine + H+ + NADH => 2 L-glutamate + NAD+ | cytosol | 1.4.1.13 | 1328334.3.3449_2.peg or 1328334.3.4894_2.peg or 1328334.3.4895_1.peg | -
P5CD: 1-pyrroline-5-carboxylate dehydrogenase | 1-Pyrroline-5-carboxylate + 2 H2O + NAD+ => L-glutamate + H+ + NADH | cytosol | 1.5.1.12 | L098_RS16135 or L098_RS25365 | -
PUTA3: 1-pyrroline-5-carboxylate dehydrogenase | L-Glutamate 5-semialdehyde + H2O + NAD+ => L-glutamate + 2 H+ + NADH | cytosol | 1.5.1.12 | L098_RS25365 or L098_RS16135 | -

Genes: L098_RS10735, 1328334.3.2026.peg, L098_RS12185, WP_000111274.1, 1328334.3.96_18.peg, WP_001278580.1, WP_000978691.1, L098_RS18415, 1328334.3.2878.peg, L098_RS23790, L098_RS18470, L098_RS23785, L098_RS16880, 1328334.3.232.peg, 1328334.3.3449_2.peg, 1328334.3.4894_2.peg, 1328334.3.4895_1.peg, L098_RS16135, L098_RS25365